Nostoc-punctiforme (paromita98/RECONSTRUCTION-OF-GENOME-SCALE-METABOLIC-MODEL): PWY-5386-1
Organism: Nostoc punctiforme
4 reactions and 2 genes.

1. (R)-S-Lactoylglutathione hydrolase (rxn01274_c0), EC 3.1.2.6, 3.1.2.8
   H2O + (R)-S-Lactoylglutathione → H+ + GSH + D-Lactate  (cytosol)
   Genes: NC_010628_1_3503028_3503801

2. (R)-S-Lactoylglutathione methylglyoxal-lyase (isomerizing) (rxn01834_c0), EC 4.4.1.5
   (R)-S-Lactoylglutathione ⇌ GSH + 2-Oxopropanal  (cytosol)

3. (R)-Lactate:ferricytochrome-c 2-oxidoreductase (rxn00146_c0), EC 1.1.2.4
   2 Cytochrome c3+ + D-Lactate → 2 H+ + Pyruvate + 2 Cytochrome c2+  (cytosol)
   Genes: NC_010628_1_7580024_7578573

4. S-(2-Hydroxyacyl)glutathione hydrolase (rxn06584_c0), EC 3.1.2.6, 3.1.2.8
   H2O + S-(2-Hydroxyacyl)glutathione → GSH + 2-Hydroxy carboxylate  (cytosol)
   Genes: NC_010628_1_3503028_3503801

Genes: NC_010628_1_7580024_7578573, NC_010628_1_3503028_3503801